NAD metabolism in Helicobacter pylori GAM105Ai
Subsystem of AGORA2 Helicobacter pylori GAM105Ai, a genome-scale metabolic model of Helicobacter pylori GAM105Ai, version 2.01. It holds 16 reactions and 11 genes.
Reactions are grouped by the subsystem they have in other AGORA2 strains.

- H2O + NAD+ → AMP + 2 H+ + NMN in the cytoplasm. NAD diphosphatase (EC 3.6.1.22, 3.6.1.9), encoded by WP_025452133.1.
- ATP + H+ + NMN → NAD+ + Diphosphate in the cytoplasm. nicotinamide-nucleotide adenylyltransferase (EC 2.7.7.1, 2.7.7.18), encoded by HMPREF1394_RS04250.
- ADP + H+ + NMN → ATP + N-Ribosylnicotinamide in the cytoplasm. NMN phosphatase (EC 3.1.3.2), encoded by HMPREF1394_RS07460.
- phosphate + N-Ribosylnicotinamide ⇌ H+ + Nicotinamide + alpha-D-Ribose 1-phosphate in the cytoplasm. Purine-Nucleoside Phosphorylase (EC 2.4.2.-, 2.4.2.1), encoded by HMPREF1394_RS09555 or WP_001918107.1.
- H2O + Nicotinamide → Nicotinate + Ammonium in the cytoplasm. nicotinamidase (EC 3.5.1.19), no gene assigned.
- H+ + Nicotinate + 5-Phospho-alpha-D-ribose 1-diphosphate → Nicotinate D-ribonucleotide + Diphosphate in the cytoplasm. NAPRTase (EC 2.4.2.11), no gene assigned.
- ATP + H+ + Nicotinate D-ribonucleotide → Deamino-NAD+ + Diphosphate in the cytoplasm. Nicotinate-Nucleotide Adenylyltransferase (EC 2.7.7.1, 2.7.7.18), encoded by 1159022.3.1563_4.peg.
- ATP + Deamino-NAD+ + Ammonium → AMP + H+ + NAD+ + Diphosphate in the cytoplasm. NAD synthase (nh3) (EC 6.3.1.5, 6.3.5.1), encoded by 1159022.3.636.peg.
- Deamino-NAD+ + H2O ⇌ AMP + 2 H+ + Nicotinate D-ribonucleotide in the cytoplasm. Deamino-NAD+ Nucleotidohydrolase (EC 3.6.1.9), encoded by WP_025452133.1.
- 5,6-Dimethylbenzimidazole + Nicotinate D-ribonucleotide → N1-(5-Phospho-alpha-D-ribosyl)-5,6-dimethylbenzimidazole + H+ + Nicotinate in the cytoplasm. Nicotinate-nucleotide dimethylbenzimidazole phosphoribosyltransferase (EC 2.4.2.21), no gene assigned.
- H+ + Nicotinate + alpha-D-Ribose 1-phosphate ⇌ Nicotinate D-ribonucleoside + phosphate in the cytoplasm. nucleotide phosphatase (EC 2.4.2.1), encoded by HMPREF1394_RS09555 or WP_001918107.1.
- H2O + Nicotinate D-ribonucleotide → Nicotinate D-ribonucleoside + phosphate in the cytoplasm. Nicotinate D-Ribonucleotide Phosphohydrolase (EC 3.1.3.-, 3.1.3.5), encoded by WP_001928297.1.
- ATP + NAD+ → ADP + H+ + NADP+ in the cytoplasm. NAD Kinase (EC 2.7.1.23), encoded by HMPREF1394_RS03095.
- dTTP + NAD+ → dTDP + H+ + NADP+ in the cytoplasm. NAD kinase (dTTP) (EC 2.7.1.23), encoded by HMPREF1394_RS03095.
- Dihydroxyacetone phosphate + Iminoaspartate → 2 H2O + phosphate + quinolinate(2-) in the cytoplasm. quinolinate synthase (EC 4.1.99.-), encoded by 1159022.3.1352.peg.
- 2 H+ + 5-Phospho-alpha-D-ribose 1-diphosphate + quinolinate(2-) → CO2 + Nicotinate D-ribonucleotide + Diphosphate in the cytoplasm. Nicotinate-Nucleotide Diphosphorylase (Carboxylating) (EC 2.4.2.19), encoded by 1159022.3.1353.peg.

Genes: WP_025452133.1, HMPREF1394_RS03095, 1159022.3.636.peg, HMPREF1394_RS04250, HMPREF1394_RS07460, 1159022.3.1563_4.peg, 1159022.3.1353.peg, HMPREF1394_RS09555, WP_001918107.1, WP_001928297.1, 1159022.3.1352.peg